Pathway: Biosynthesis of cofactors - Dialister pneumosintes
KEGG pathway dpn01240
Organism: Dialister pneumosintes (Prokaryotes > Bacteria > other Bacillota > Dialister)
Genes are placed on KEGG's reference pathway by orthology. The organism may not use every step.
Class: Pathway map

Pyrimidine ribonucleotide biosynthesis, UMP => UDP/UTP,CDP/CTP (module M00052, complete in this genome)
(1) UMP <=> UDP. ATP + UMP <=> ADP + UDP (R00158, EC 2.7.4.22). Catalysed by uridylate kinase: BCB69_03570.
(2) UDP <=> UTP. ATP + UDP <=> ADP + UTP (R00156, EC 2.7.4.6). Catalysed by nucleoside-diphosphate kinase: BCB69_02670.
(3) UTP => CTP. ATP + UTP + Ammonia <=> ADP + Orthophosphate + CTP (R00571, EC 6.3.4.2). Catalysed by CTP synthase: BCB69_05585. Alternatively: ATP + UTP + L-Glutamine + H2O <=> ADP + Orthophosphate + CTP + L-Glutamate (R00573, EC 6.3.4.2). Catalysed by CTP synthase: BCB69_05585.
(4) CTP <=> CDP. ATP + CDP <=> ADP + CTP (R00570, EC 2.7.4.6). Catalysed by nucleoside-diphosphate kinase: BCB69_02670.

Coenzyme A biosynthesis, pantothenate => CoA (module M00120, complete in this genome)
(1) Pantothenate => D-4'-Phosphopantothenate. ATP + Pantothenate <=> ADP + D-4'-Phosphopantothenate (R03018, EC 2.7.1.33). Catalysed by type III pantothenate kinase: BCB69_04095.
(2) D-4'-Phosphopantothenate => (R)-4'-Phosphopantothenoyl-L-cysteine. CTP + D-4'-Phosphopantothenate + L-Cysteine <=> CMP + Diphosphate + (R)-4'-Phosphopantothenoyl-L-cysteine (R04231, EC 6.3.2.5). Catalysed by phosphopantothenoylcysteine decarboxylase / phosphopantothenate---cysteine ligase: BCB69_02485.
(3) (R)-4'-Phosphopantothenoyl-L-cysteine => Pantetheine 4'-phosphate. (R)-4'-Phosphopantothenoyl-L-cysteine <=> Pantetheine 4'-phosphate + CO2 (R03269, EC 4.1.1.36). Catalysed by phosphopantothenoylcysteine decarboxylase / phosphopantothenate---cysteine ligase: BCB69_02485.
(4) Pantetheine 4'-phosphate => Dephospho-CoA. ATP + Pantetheine 4'-phosphate <=> Diphosphate + Dephospho-CoA (R03035, EC 2.7.7.3). Catalysed by pantetheine-phosphate adenylyltransferase: BCB69_01675.
(5) Dephospho-CoA => CoA. ATP + Dephospho-CoA <=> ADP + CoA (R00130, EC 2.7.1.24). Catalysed by dephospho-CoA kinase: BCB69_04520.

Adenine ribonucleotide biosynthesis, IMP => ADP,ATP (module M00049, complete in this genome)
(1) IMP => N6-(1,2-Dicarboxyethyl)-AMP. GTP + IMP + L-Aspartate <=> GDP + Orthophosphate + N6-(1,2-Dicarboxyethyl)-AMP (R01135, EC 6.3.4.4). Catalysed by adenylosuccinate synthase: BCB69_05945.
(2) N6-(1,2-Dicarboxyethyl)-AMP => AMP. N6-(1,2-Dicarboxyethyl)-AMP <=> Fumarate + AMP (R01083, EC 4.3.2.2). Catalysed by adenylosuccinate lyase: BCB69_05940.
(3) AMP => ADP. ATP + AMP <=> 2 ADP (R00127, EC 2.7.4.3). Catalysed by adenylate kinase: BCB69_00925.
(4) ADP => ATP. ATP + NDP <=> ADP + Nucleoside triphosphate (R00331, EC 2.7.4.6). Catalysed by nucleoside-diphosphate kinase: BCB69_02670.

C1-unit interconversion, prokaryotes (module M00140, complete in this genome)
(1) Tetrahydrofolate => 5,10-Methylenetetrahydrofolate. 5,10-Methylenetetrahydrofolate + Glycine + H2O <=> Tetrahydrofolate + L-Serine (R00945, EC 2.1.2.1). Catalysed by glycine hydroxymethyltransferase: BCB69_03120.
(2) 5,10-Methylenetetrahydrofolate <=> 5,10-Methenyltetrahydrofolate. 5,10-Methylenetetrahydrofolate + NADP+ <=> 5,10-Methenyltetrahydrofolate + NADPH (R01220, EC 1.5.1.5). Catalysed by methylenetetrahydrofolate dehydrogenase (NADP+) / methenyltetrahydrofolate cyclohydrolase: BCB69_04295.
(3) 5,10-Methenyltetrahydrofolate <=> 10-Formyltetrahydrofolate. 5,10-Methenyltetrahydrofolate + H2O <=> 10-Formyltetrahydrofolate + H+ (R01655, EC 3.5.4.9). Catalysed by methylenetetrahydrofolate dehydrogenase (NADP+) / methenyltetrahydrofolate cyclohydrolase: BCB69_04295.
(4) 10-Formyltetrahydrofolate => Tetrahydrofolate. Tetrahydrofolate + Formate + ATP <=> ADP + Orthophosphate + 10-Formyltetrahydrofolate (R00943, EC 6.3.4.3). Catalysed by formate--tetrahydrofolate ligase: BCB69_04300.

Riboflavin biosynthesis, plants and bacteria, GTP => riboflavin/FMN/FAD (module M00125, partly present)
(1) GTP => 2,5-Diamino-6-(5-phospho-D-ribosylamino)pyrimidin-4(3H)-one. GTP + 4 H2O <=> Formate + 2,5-Diamino-6-(5-phospho-D-ribosylamino)pyrimidin-4(3H)-one + 2 Orthophosphate (R00425, EC 3.5.4.25). Catalysed by 3,4-dihydroxy 2-butanone 4-phosphate synthase / GTP cyclohydrolase II: BCB69_02285.
(2) 2,5-Diamino-6-(5-phospho-D-ribosylamino)pyrimidin-4(3H)-one => 5-Amino-6-(5'-phosphoribosylamino)uracil. 2,5-Diamino-6-(5-phospho-D-ribosylamino)pyrimidin-4(3H)-one + H2O <=> 5-Amino-6-(5'-phosphoribosylamino)uracil + Ammonia (R03459, EC 3.5.4.26). Catalysed by diaminohydroxyphosphoribosylaminopyrimidine deaminase / 5-amino-6-(5-phosphoribosylamino)uracil reductase: BCB69_02275.
(3) 5-Amino-6-(5'-phosphoribosylamino)uracil => 5-Amino-6-(5'-phospho-D-ribitylamino)uracil. 5-Amino-6-(5'-phospho-D-ribitylamino)uracil + NADP+ <=> 5-Amino-6-(5'-phosphoribosylamino)uracil + NADPH + H+ (R03458, EC 1.1.1.193). Catalysed by diaminohydroxyphosphoribosylaminopyrimidine deaminase / 5-amino-6-(5-phosphoribosylamino)uracil reductase: BCB69_02275.
(4) 5-Amino-6-(5'-phospho-D-ribitylamino)uracil => 5-Amino-6-(1-D-ribitylamino)uracil. Reaction R07280. No gene is listed for this step.
(5) New starting compound: D-Ribulose 5-phosphate => L-3,4-Dihydroxybutan-2-one 4-phosphate. D-Ribulose 5-phosphate <=> L-3,4-Dihydroxybutan-2-one 4-phosphate + Formate (R07281, EC 4.1.99.12). Catalysed by 3,4-dihydroxy 2-butanone 4-phosphate synthase / GTP cyclohydrolase II: BCB69_02285.
(6) 5-Amino-6-(1-D-ribitylamino)uracil + L-3,4-Dihydroxybutan-2-one 4-phosphate => 6,7-Dimethyl-8-(D-ribityl)lumazine. 5-Amino-6-(1-D-ribitylamino)uracil + L-3,4-Dihydroxybutan-2-one 4-phosphate <=> 6,7-Dimethyl-8-(D-ribityl)lumazine + 2 H2O + Orthophosphate (R04457, EC 2.5.1.78). Catalysed by 6,7-dimethyl-8-ribityllumazine synthase: BCB69_02290.
(7) 6,7-Dimethyl-8-(D-ribityl)lumazine => Riboflavin. 2 6,7-Dimethyl-8-(D-ribityl)lumazine <=> Riboflavin + 5-Amino-6-(1-D-ribitylamino)uracil (R00066, EC 2.5.1.9). Catalysed by riboflavin synthase: BCB69_02280.
(8) Riboflavin => FMN. ATP + Riboflavin <=> ADP + FMN (R00549, EC 2.7.1.26). Catalysed by riboflavin kinase / FMN adenylyltransferase: BCB69_04465.
(9) FMN => FAD. ATP + FMN <=> Diphosphate + FAD (R00161, EC 2.7.7.2). Catalysed by riboflavin kinase / FMN adenylyltransferase: BCB69_04465.

Tetrahydrofolate biosynthesis, mediated by ribA and trpF, GTP => THF (module M00840, partly present)
(1) GTP => 2,5-Diamino-6-(5-phospho-D-ribosylamino)pyrimidin-4(3H)-one. Reaction R00425 (BCB69_02285), as in step 1 of module M00125.
(2) 2,5-Diamino-6-(5-phospho-D-ribosylamino)pyrimidin-4(3H)-one => Dihydroneopterin phosphate. Reaction R11072. No gene is listed for this step.
(3) Dihydroneopterin phosphate => 7,8-Dihydroneopterin. Reaction R04621. No gene is listed for this step.
(4) 7,8-Dihydroneopterin => 6-(Hydroxymethyl)-7,8-dihydropterin. 7,8-Dihydroneopterin <=> Glycolaldehyde + 6-(Hydroxymethyl)-7,8-dihydropterin (R03504, EC 4.1.2.25). Catalysed by 7,8-dihydroneopterin aldolase/epimerase/oxygenase: BCB69_02310; dihydroneopterin aldolase / 2-amino-4-hydroxy-6-hydroxymethyldihydropteridine diphosphokinase: BCB69_02315.
(5) 6-(Hydroxymethyl)-7,8-dihydropterin => 6-Hydroxymethyl-7,8-dihydropterin diphosphate. ATP + 6-(Hydroxymethyl)-7,8-dihydropterin <=> AMP + 6-Hydroxymethyl-7,8-dihydropterin diphosphate (R03503, EC 2.7.6.3). Catalysed by dihydroneopterin aldolase / 2-amino-4-hydroxy-6-hydroxymethyldihydropteridine diphosphokinase: BCB69_02315.
(6) From the product of step 4: 6-(Hydroxymethyl)-7,8-dihydropterin => Dihydropteroate. 6-(Hydroxymethyl)-7,8-dihydropterin + 4-Aminobenzoate <=> Dihydropteroate + H2O (R03066, EC 2.5.1.15). Catalysed by dihydropteroate synthase: BCB69_02305.
(7) From the product of step 5: 6-Hydroxymethyl-7,8-dihydropterin diphosphate => Dihydropteroate. 6-Hydroxymethyl-7,8-dihydropterin diphosphate + 4-Aminobenzoate <=> Diphosphate + Dihydropteroate (R03067, EC 2.5.1.15). Catalysed by dihydropteroate synthase: BCB69_02305.
(8) Dihydropteroate => Dihydrofolate. ATP + Dihydropteroate + L-Glutamate <=> ADP + Orthophosphate + Dihydrofolate (R02237, EC 6.3.2.12, 6.3.2.17). Catalysed by dihydrofolate synthase / folylpolyglutamate synthase: BCB69_02135.
(9) Dihydrofolate <=> Tetrahydrofolate. Tetrahydrofolate + NAD+ <=> Dihydrofolate + NADH + H+ (R00936, EC 1.5.1.3). Catalysed by dihydrofolate reductase: BCB69_04870. Alternatively: Tetrahydrofolate + NADP+ <=> Dihydrofolate + NADPH + H+ (R00939, EC 1.5.1.3). Catalysed by dihydrofolate reductase: BCB69_04870.

De novo pyrimidine biosynthesis, glutamine (+ PRPP) => UMP (module M00051, partly present)
(1) L-Glutamine => Carbamoyl phosphate. 2 ATP + L-Glutamine + HCO3- + H2O <=> 2 ADP + Orthophosphate + L-Glutamate + Carbamoyl phosphate (R00575, EC 6.3.5.5). Catalysed by carbamoyl-phosphate synthase large subunit: BCB69_01880; carbamoyl-phosphate synthase small subunit: BCB69_01875.
(2) Carbamoyl phosphate => N-Carbamoyl-L-aspartate. Carbamoyl phosphate + L-Aspartate <=> Orthophosphate + N-Carbamoyl-L-aspartate (R01397, EC 2.1.3.2). Catalysed by aspartate carbamoyltransferase catalytic subunit: BCB69_01865.
(3) N-Carbamoyl-L-aspartate => (S)-Dihydroorotate. (S)-Dihydroorotate + H2O <=> N-Carbamoyl-L-aspartate (R01993, EC 3.5.2.3). Catalysed by dihydroorotase: BCB69_01870.
(4) (S)-Dihydroorotate => Orotate. (S)-Dihydroorotate + NAD+ <=> Orotate + H+ + NADH (R01869, EC 1.3.1.14). Catalysed by dihydroorotate dehydrogenase electron transfer subunit: BCB69_01885; dihydroorotate dehydrogenase (NAD+) catalytic subunit: BCB69_01890.
(5) Orotate + 5-Phospho-alpha-D-ribose 1-diphosphate => Orotidine 5'-phosphate. Orotidine 5'-phosphate + Diphosphate <=> Orotate + 5-Phospho-alpha-D-ribose 1-diphosphate (R01870, EC 2.4.2.10). Catalysed by orotate phosphoribosyltransferase: BCB69_02075.
(6) Orotidine 5'-phosphate => UMP. Orotidine 5'-phosphate <=> UMP + CO2 (R00965, EC 4.1.1.23). Catalysed by orotidine-5'-phosphate decarboxylase: BCB69_02070.

Pimeloyl-ACP biosynthesis, BioC-BioH pathway, malonyl-ACP => pimeloyl-ACP (module M00572, partly present)
(1) Malonyl-[acyl-carrier protein] => Malonyl-[acp] methyl ester. Reaction R09543. No gene is listed for this step.
(2) Malonyl-[acp] methyl ester => 3-Ketoglutaryl-[acp] methyl ester. Malonyl-[acp] methyl ester + Malonyl-[acyl-carrier protein] <=> 3-Ketoglutaryl-[acp] methyl ester + CO2 + Acyl-carrier protein (R10115, EC 2.3.1.179). Catalysed by 3-oxoacyl-[acyl-carrier-protein] synthase II: BCB69_02115.
(3) 3-Ketoglutaryl-[acp] methyl ester => 3-Hydroxyglutaryl-[acp] methyl ester. 3-Ketoglutaryl-[acp] methyl ester + NADPH + H+ <=> 3-Hydroxyglutaryl-[acp] methyl ester + NADP+ (R10116, EC 1.1.1.100). Catalysed by 3-oxoacyl-[acyl-carrier protein] reductase: BCB69_02105.
(4) 3-Hydroxyglutaryl-[acp] methyl ester => Enoylglutaryl-[acp] methyl ester. 3-Hydroxyglutaryl-[acp] methyl ester <=> Enoylglutaryl-[acp] methyl ester + H2O (R10117, EC 4.2.1.59). Catalysed by 3-hydroxyacyl-[acyl-carrier-protein] dehydratase: BCB69_04860.
(5) Enoylglutaryl-[acp] methyl ester => Glutaryl-[acp] methyl ester. Reaction R10118. No gene is listed for this step.
(6) Glutaryl-[acp] methyl ester => 3-Ketopimeloyl-[acp] methyl ester. Glutaryl-[acp] methyl ester + Malonyl-[acyl-carrier protein] <=> 3-Ketopimeloyl-[acp] methyl ester + CO2 + Acyl-carrier protein (R10119, EC 2.3.1.179). Catalysed by 3-oxoacyl-[acyl-carrier-protein] synthase II: BCB69_02115.
(7) 3-Ketopimeloyl-[acp] methyl ester => 3-Hydroxypimeloyl-[acp] methyl ester. 3-Ketopimeloyl-[acp] methyl ester + NADPH + H+ <=> 3-Hydroxypimeloyl-[acp] methyl ester + NADP+ (R10120, EC 1.1.1.100). Catalysed by 3-oxoacyl-[acyl-carrier protein] reductase: BCB69_02105.
(8) 3-Hydroxypimeloyl-[acp] methyl ester => Enoylpimeloyl-[acp] methyl ester. 3-Hydroxypimeloyl-[acp] methyl ester <=> Enoylpimeloyl-[acp] methyl ester + H2O (R10121, EC 4.2.1.59). Catalysed by 3-hydroxyacyl-[acyl-carrier-protein] dehydratase: BCB69_04860.
(9) Enoylpimeloyl-[acp] methyl ester => Pimeloyl-[acyl-carrier protein] methyl ester. Reaction R10122. No gene is listed for this step.
(10) Pimeloyl-[acyl-carrier protein] methyl ester => Pimeloyl-[acyl-carrier protein]. Reaction R09725. No gene is listed for this step.

Thiamine biosynthesis, archaea, AIR (+ NAD+) => TMP/TPP (module M00896, partly present)
(1) Glycine + NAD+ => ADP-5-ethyl-4-methylthiazole-2-carboxylate. Reaction R12026. No gene is listed for this step.
(2) ADP-5-ethyl-4-methylthiazole-2-carboxylate => 2-(2-Carboxy-4-methylthiazol-5-yl)ethyl phosphate. Reaction R10711. No gene is listed for this step.
(3) New starting compound: Aminoimidazole ribotide => 4-Amino-2-methyl-5-(phosphooxymethyl)pyrimidine. Aminoimidazole ribotide + S-Adenosyl-L-methionine <=> 4-Amino-2-methyl-5-(phosphooxymethyl)pyrimidine + 5'-Deoxyadenosine + L-Methionine + Formate + CO (R03472, EC 4.1.99.17). Catalysed by phosphomethylpyrimidine synthase: BCB69_01855.
(4) 4-Amino-2-methyl-5-(phosphooxymethyl)pyrimidine => 4-Amino-5-hydroxymethyl-2-methylpyrimidine diphosphate. ATP + 4-Amino-2-methyl-5-(phosphooxymethyl)pyrimidine <=> ADP + 4-Amino-5-hydroxymethyl-2-methylpyrimidine diphosphate (R04509, EC 2.7.4.7). Catalysed by hydroxymethylpyrimidine/phosphomethylpyrimidine kinase: BCB69_05185.
(5) 4-Amino-5-hydroxymethyl-2-methylpyrimidine diphosphate + 2-(2-Carboxy-4-methylthiazol-5-yl)ethyl phosphate => Thiamin monophosphate. 4-Amino-5-hydroxymethyl-2-methylpyrimidine diphosphate + 2-(2-Carboxy-4-methylthiazol-5-yl)ethyl phosphate <=> Thiamin monophosphate + Diphosphate + CO2 (R10712, EC 2.5.1.3). Catalysed by thiamine-phosphate pyrophosphorylase: BCB69_03205.
(6) Thiamin monophosphate => Thiamin diphosphate. ATP + Thiamin monophosphate <=> ADP + Thiamin diphosphate (R00617, EC 2.7.4.16). Catalysed by thiamine-monophosphate kinase: BCB69_04055.

Further reactions
  L-Glutamate => L-Glutamyl-tRNA(Glu). tRNA(Glu) + L-Glutamate + ATP <=> L-Glutamyl-tRNA(Glu) + Diphosphate + AMP (R05578, EC 6.1.1.17, 6.1.1.24). Catalysed by glutamyl-tRNA synthetase: BCB69_02780; nondiscriminating glutamyl-tRNA synthetase: BCB69_02910.
  Dimethylbenzimidazole => N1-(5-Phospho-alpha-D-ribosyl)-5,6-dimethylbenzimidazole. Nicotinate D-ribonucleotide + Dimethylbenzimidazole <=> Nicotinate + N1-(5-Phospho-alpha-D-ribosyl)-5,6-dimethylbenzimidazole + H+ (R04148, EC 2.4.2.21). Catalysed by nicotinate-nucleotide--dimethylbenzimidazole phosphoribosyltransferase: BCB69_04595, BCB69_04600.
  Nicotinate D-ribonucleotide => Deamino-NAD+. ATP + Nicotinate D-ribonucleotide <=> Diphosphate + Deamino-NAD+ (R03005, EC 2.7.7.18). Catalysed by nicotinate-nucleotide adenylyltransferase: BCB69_02430.
  Deamino-NAD+ => NAD+. ATP + Deamino-NAD+ + L-Glutamine + H2O <=> AMP + Diphosphate + NAD+ + L-Glutamate (R00257, EC 6.3.5.1). Catalysed by NAD+ synthase (glutamine-hydrolysing): BCB69_01375.
  7,8-Diaminononanoate => Dethiobiotin. ATP + 7,8-Diaminononanoate + CO2 <=> ADP + Orthophosphate + Dethiobiotin (R03182, EC 6.3.3.3). Catalysed by dethiobiotin synthetase: BCB69_01425.
  Dethiobiotin => Biotin. Dethiobiotin + Sulfur donor + 2 S-Adenosyl-L-methionine + 2 e- + 2 H+ <=> Biotin + 2 L-Methionine + 2 5'-Deoxyadenosine (R01078, EC 2.8.1.6). Catalysed by biotin synthase: BCB69_04835.
  3-Aminopropanal => beta-Alanine. 3-Aminopropanal + NAD+ + H2O <=> beta-Alanine + NADH + H+ (R00904, EC 1.2.1.3). Catalysed by aldehyde dehydrogenase (NAD+): BCB69_00320.
  8-Amino-7-(carboxyamino)nonanoate => Dethiobiotin. 8-Amino-7-(carboxyamino)nonanoate + ATP <=> Dethiobiotin + ADP + Orthophosphate (R12934, EC 6.3.3.3). Catalysed by dethiobiotin synthetase: BCB69_01425.
  D-Ribose 5-phosphate + D-Glyceraldehyde 3-phosphate + L-Glutamine => Pyridoxal phosphate. D-Ribose 5-phosphate + D-Glyceraldehyde 3-phosphate + L-Glutamine <=> Pyridoxal phosphate + L-Glutamate + 3 H2O + Orthophosphate (R10089, EC 4.3.3.6). Catalysed by pyridoxal 5'-phosphate synthase pdxS subunit: BCB69_02795.
  GTP => 7,8-Dihydroneopterin 3'-triphosphate. GTP + H2O <=> 7,8-Dihydroneopterin 3'-triphosphate + Formate (R00424, EC 3.5.4.16). Catalysed by GTP cyclohydrolase IA: BCB69_05795.
  7,8-Dihydroneopterin 3'-triphosphate => 6-Pyruvoyltetrahydropterin. 7,8-Dihydroneopterin 3'-triphosphate <=> 6-Pyruvoyltetrahydropterin + Triphosphate (R04286, EC 4.2.3.12). Catalysed by 6-pyruvoyltetrahydropterin/6-carboxytetrahydropterin synthase: BCB69_05785.
  4-Methyl-5-(2-phosphooxyethyl)thiazole + 4-Amino-5-hydroxymethyl-2-methylpyrimidine diphosphate => Thiamin monophosphate. 4-Amino-5-hydroxymethyl-2-methylpyrimidine diphosphate + 4-Methyl-5-(2-phosphooxyethyl)thiazole <=> Diphosphate + Thiamin monophosphate (R03223, EC 2.5.1.3). Catalysed by thiamine-phosphate pyrophosphorylase: BCB69_03205.
  NAD+ => NADP+. ATP + NAD+ <=> ADP + NADP+ (R00104, EC 2.7.1.23). Catalysed by NAD+ kinase: BCB69_02600.
  Dihydrofolate <=> Folate. Dihydrofolate + NAD+ <=> Folate + NADH + H+ (R02235, EC 1.5.1.3). Catalysed by dihydrofolate reductase: BCB69_04870.
  Folate => Tetrahydrofolate. Tetrahydrofolate + 2 NAD+ <=> Folate + 2 NADH + 2 H+ (R00937, EC 1.5.1.3). Catalysed by dihydrofolate reductase: BCB69_04870.
  Tetrahydrofolate <=> THF-L-glutamate. ATP + Tetrahydrofolate + L-Glutamate <=> ADP + Orthophosphate + THF-L-glutamate (R00942, EC 6.3.2.17). Catalysed by dihydrofolate synthase / folylpolyglutamate synthase: BCB69_02135.
  Folate => Tetrahydrofolate. Tetrahydrofolate + 2 NADP+ <=> Folate + 2 NADPH + 2 H+ (R00940, EC 1.5.1.3). Catalysed by dihydrofolate reductase: BCB69_04870.
  Dihydrofolate <=> Folate. Dihydrofolate + NADP+ <=> Folate + NADPH + H+ (R02236, EC 1.5.1.3). Catalysed by dihydrofolate reductase: BCB69_04870.
  4-Amino-5-hydroxymethyl-2-methylpyrimidine => 4-Amino-2-methyl-5-(phosphooxymethyl)pyrimidine. ATP + 4-Amino-5-hydroxymethyl-2-methylpyrimidine <=> ADP + 4-Amino-2-methyl-5-(phosphooxymethyl)pyrimidine (R03471, EC 2.7.1.49). Catalysed by hydroxymethylpyrimidine/phosphomethylpyrimidine kinase: BCB69_05185.
  5-(2-Hydroxyethyl)-4-methylthiazole => 4-Methyl-5-(2-phosphooxyethyl)thiazole. ATP + 5-(2-Hydroxyethyl)-4-methylthiazole <=> ADP + 4-Methyl-5-(2-phosphooxyethyl)thiazole (R04448, EC 2.7.1.50). Catalysed by hydroxyethylthiazole kinase: BCB69_03210.
  Pyridoxal <=> Pyridoxal phosphate. ATP + Pyridoxal <=> ADP + Pyridoxal phosphate (R00174, EC 2.7.1.35). Catalysed by pyridoxine kinase: BCB69_00215.
  L-Methionine => S-Adenosyl-L-methionine. Orthophosphate + Diphosphate + S-Adenosyl-L-methionine <=> ATP + L-Methionine + H2O (R00177, EC 2.5.1.6). Catalysed by S-adenosylmethionine synthetase: BCB69_02490.
  Nicotinamide => Nicotinate. Nicotinamide + H2O <=> Nicotinate + Ammonia (R01268, EC 3.5.1.19). Catalysed by nicotinamidase/pyrazinamidase: BCB69_04060.
  Nicotinate => Nicotinate D-ribonucleotide. Nicotinate D-ribonucleotide + Diphosphate + ADP + Orthophosphate <=> Nicotinate + 5-Phospho-alpha-D-ribose 1-diphosphate + ATP + H2O + H+ (R01724, EC 6.3.4.21). Catalysed by nicotinate phosphoribosyltransferase: BCB69_04805.
  Pyridoxine <=> Pyridoxine phosphate. ATP + Pyridoxine <=> ADP + Pyridoxine phosphate (R01909, EC 2.7.1.35). Catalysed by pyridoxine kinase: BCB69_00215.
  7,8-Dihydrobiopterin => Tetrahydrobiopterin. Tetrahydrobiopterin + NADP+ <=> 7,8-Dihydrobiopterin + NADPH + H+ (R11765, EC 1.5.1.3). Catalysed by dihydrofolate reductase: BCB69_04870.
  THF-polyglutamate <=> THF-polyglutamate. ATP + THF-polyglutamate(n) + L-Glutamate <=> ADP + Orthophosphate + THF-polyglutamate(n+1) (R04241, EC 6.3.2.17). Catalysed by dihydrofolate synthase / folylpolyglutamate synthase: BCB69_02135.

Modules complete in this genome
  Adenine ribonucleotide biosynthesis, IMP => ADP,ATP (M00049)
  Pyrimidine ribonucleotide biosynthesis, UMP => UDP/UTP,CDP/CTP (M00052)
  C1-unit interconversion, prokaryotes (M00140)
  Coenzyme A biosynthesis, pantothenate => CoA (M00120)
